Inositol phosphate metabolism in Veillonella atypica KON
Subsystem of AGORA2 Veillonella atypica KON, a genome-scale metabolic model of Veillonella atypica KON, version 2.01. It holds 5 reactions and 8 genes.

reaction | equation | compartment | EC | gene rule | PMID
DKDID2: D-2,3-Dikety 4-deoxy-epi-inisitol dehydratase | D-2,3-Diketo 4-deoxy-epi-inositol + H2O => 5-Deoxy glucuronic acid + H+ | cytosol | 3.7.1.22 | VAHSUH02_RS06670 | -
HMR_7652: ATP:1D-Myo-Inositol-Hexakisphosphate 5-Phosphotransferase | ATP + myo-inositol hexakisphosphate(12-) => ADP + 5-Diphosphoinositol pentakisphosphate | cytosol | 2.7.4.21 | WP_005378996.1 | -
MI145PK: Inositol-1, 4, 5-Trisphosphate 3-Kinase | ATP + 1D-myo-inositol 1,4,5-trisphosphate(6-) => ADP + H+ + 1D-myo-inositol 1,3,4,5-tetrakisphosphate(8-) | cytosol | - | WP_005383044.1 or VAHSUH02_RS09270 | -
MIHPPT: ATP:1D-myo-inositol-hexakisphosphate phosphotransferase | ATP + 6 H+ + myo-inositol hexakisphosphate(12-) <=> ADP + Diphospho-myo-inositol pentakisphosphate | cytosol | - | WP_005378996.1 | -
PMIPPT: ATP:1-phosphatidyl-1D-myo-inositol-4-phosphate 5-phosphotransferase | ATP + 1-phosphatidyl-1D-myo-inositol 4-phosphate(3-) <=> ADP + H+ + phosphatidylinositol 4,5-bisphosphate | cytosol | - | WP_005383544.1 or WP_005383814.1 or WP_038148956.1 or VAHSUH02_RS06310 | -